iCTH741 (maranasgroup/iCTH669): Limonene and pinene degradation
Organism: an organism or community that the file does not name
7 reactions and 8 genes.
The model file names no subsystems; reactions are grouped by the subsystem or pathway that their identifiers have in BiGG, VMH, KEGG or MetaCyc, so a group may be only a fragment of its pathway.

- H2O_c + NAD_c + Perillaldehyde_c <=> 2 H plus c + NADH_c + Perillic acid c in the cytosol. Perillyl aldehyde:NAD+ oxidoreductase (EC 1.2.1.3), encoded by CLO1313_RS14795_CDS_1 [CLO1313_RS14795].
- ATP_c + CoA_c + Perillic acid c => ADP_c + Perillyl CoA c + Phosphate_c in the cytosol. perillic acid:CoA ligase (ADP-forming) (EC 6.2.1.-), encoded by CLO1313_RS10635_CDS_1 [CLO1313_RS10635] or CLO1313_RS10090_CDS_1 [CLO1313_RS10090] or CLO1313_RS03505_CDS_1 [CLO1313_RS03505] or CLO1313_RS13085_CDS_1 [CLO1313_RS13085].
- H2O_c + Perillyl CoA c <=> 2-Hydroxy-4-isopropenylcyclohexane-1-carboxyl-CoA in the cytosol. 2-hydroxy-4-isopropenylcyclohexane-1-carboxyl-CoA hydro-lyase (EC 4.2.1.-), encoded by CLO1313_RS15230_CDS_1 [CLO1313_RS15230] or CLO1313_RS01215_CDS_1 [CLO1313_RS01215] or CLO1313_RS14765_CDS_1 [CLO1313_RS14765].
- 3R 3 Isopropenyl 6 oxoheptanoate c + ATP_c + CoA_c => cpd08261_c + ADP_c + Phosphate_c in the cytosol. (3R)-3-isopropenyl-6-oxoheptanoate:CoA ligase (ADP-forming) (EC 6.2.1.-), encoded by CLO1313_RS10635_CDS_1 [CLO1313_RS10635] or CLO1313_RS10090_CDS_1 [CLO1313_RS10090] or CLO1313_RS03505_CDS_1 [CLO1313_RS03505] or CLO1313_RS13085_CDS_1 [CLO1313_RS13085].
- ATP_c + cis 2 Methyl 5 isopropylhexa 2 5 dienoic acid c + CoA_c => AMP_c + cis 2 Methyl 5 isopropylhexa 2 5 dienoyl CoA c + H plus c + PPi_c in the cytosol. cis-2-Methyl-5-isopropylhexa-2,5-dienoate-CoA ligase (EC 6.2.1.-), encoded by CLO1313_RS10635_CDS_1 [CLO1313_RS10635] or CLO1313_RS10090_CDS_1 [CLO1313_RS10090] or CLO1313_RS03505_CDS_1 [CLO1313_RS03505] or CLO1313_RS13085_CDS_1 [CLO1313_RS13085].
- ATP_c + CoA_c + trans 2 Methyl 5 isopropylhexa 2 5 dienoic acid c => AMP_c + H plus c + PPi_c + trans 2 Methyl 5 isopropylhexa 2 5 dienoyl CoA c in the cytosol. trans-2-Methyl-5-isopropylhexa-2,5-dienoate-CoA ligase (EC 6.2.1.-), encoded by CLO1313_RS10635_CDS_1 [CLO1313_RS10635] or CLO1313_RS10090_CDS_1 [CLO1313_RS10090] or CLO1313_RS03505_CDS_1 [CLO1313_RS03505] or CLO1313_RS13085_CDS_1 [CLO1313_RS13085].
- 3R 3 Isopropenyl 6 oxoheptanoate c + ATP_c + CoA_c => cpd08261_c + AMP_c + H plus c + PPi_c in the cytosol. (3R)-3-isopropenyl-6-oxoheptanoate:CoA ligase (AMP-forming) (EC 6.2.1.-), encoded by CLO1313_RS10635_CDS_1 [CLO1313_RS10635] or CLO1313_RS10090_CDS_1 [CLO1313_RS10090] or CLO1313_RS03505_CDS_1 [CLO1313_RS03505] or CLO1313_RS13085_CDS_1 [CLO1313_RS13085].

Genes: CLO1313_RS14795_CDS_1, CLO1313_RS10635_CDS_1, CLO1313_RS10090_CDS_1, CLO1313_RS03505_CDS_1, CLO1313_RS13085_CDS_1, CLO1313_RS15230_CDS_1, CLO1313_RS01215_CDS_1, CLO1313_RS14765_CDS_1